Pathway: Sulfur cycle - Sphingomonas sabuli
KEGG pathway ssau01320
Organism: Sphingomonas sabuli (Prokaryotes > Bacteria > Alphaproteobacteria > Sphingomonas)
Projected from a reference pathway through KEGG orthologs, so not all of it need apply to this organism.
Only part of this genome's gene assignments is listed here.
Class: Pathway map

Sulfur is one of the six most common chemical elements CHNOPS that constitute living organisms. This map shows a biogeochemical cycle of sulfur compounds and how different microorganisms are responsible for chemical transformations under different environments including atmospheric, hydrospheric and lithospheric environments. Details of chemical reactions and responsible enzymes are shown in map00920 for Sulfur metabolism. Here chemical transformations are represented by KEGG modules, including sulfur reduction from elemental sulfur to hydrogen sulfide by sulfur-reducing bacteria and archaea, sulfide oxidation from hydrogen sulfide to elemental sulfur by sulfur-oxidizing phototrophs, sulfur oxidataion from thiosulfate to sulfate by sulfur-oxidizing chemotrophs, dissimilatory sulfate reduction by sulfate-reducing bacteria and archaea, and assimilatory sulfate reduction by both prokaryotes and eukaryotes excluding animals.

Reactions:
- Sulfate => Adenylyl sulfate. ATP + Sulfate <=> Diphosphate + Adenylyl sulfate (R00529, EC 2.7.7.4). Catalysed by bifunctional enzyme CysN/CysC: cysN (H8M03_06980); sulfate adenylyltransferase subunit 2: cysD (H8M03_06985).
- Adenylyl sulfate => 3'-Phosphoadenylyl sulfate. ATP + Adenylyl sulfate <=> ADP + 3'-Phosphoadenylyl sulfate (R00509, EC 2.7.1.25). Catalysed by bifunctional enzyme CysN/CysC: cysN.
- Hydrogen sulfide => L-Cysteine. O-Acetyl-L-serine + Hydrogen sulfide <=> L-Cysteine + Acetate (R00897, EC 2.5.1.47). Catalysed by cysteine synthase: cysK (H8M03_11800).

Modules complete in this genome:
- Cysteine biosynthesis, serine => cysteine (M00021)
